A KEGG organism pathway
Organism: Francisella philomiragia subsp. philomiragia ATCC 25017 (Prokaryotes > Bacteria > other Gammaproteobacteria > Francisella)
Derived from the reference map by orthology, which does not show that the pathway is active here.

Genes
- Fphi_1046: DNA-directed RNA polymerase, beta subunit [K03043; EC 2.7.7.6]
- Fphi_1047: DNA-directed RNA polymerase, beta' subunit/160 kD subunit [K03046; EC 2.7.7.6]
- Fphi_0563: DNA-directed RNA polymerase, alpha subunit [K03040; EC 2.7.7.6]
- Fphi_1276: DNA-directed RNA polymerase, alpha subunit/40 kD subunit [K03040; EC 2.7.7.6]
- Fphi_0228: DNA-directed RNA polymerase, subunit K/omega [K03060; EC 2.7.7.6]

The pathway described above: RNA polymerase - Francisella philomiragia subsp. philomiragia ATCC 25017
KEGG pathway fph03020
Class: Genetic Information Processing > Transcription
